One subsystem of Microbacterium_sp__Leaf347_SEED_model (roschlec/phdproject), a genome-scale metabolic model of Microbacterium sp. Leaf347: 3 reactions and 4 genes.
The model file names no subsystems; reactions are grouped by the subsystem or pathway that their identifiers have in BiGG, VMH, KEGG or MetaCyc, so a group may be only a fragment of its pathway.

1. 4-hydroxy-5-phenyltetrahydro-1,3-oxazin-2-one:NAD+ oxidoreductase, EC 1.1.1.1
   NAD + 4-Hydroxy-5-phenyltetrahydro-1,3-oxazin-2-one ⇌ NADH + H+ + 5-Phenyl-1,3-oxazinane-2,4-dione  (cytosol_0)
   Genes: fig|1736347.4.peg.2356 or fig|1736347.4.peg.2426 or fig|1736347.4.peg.1330 or fig|1736347.4.peg.2534

2. alcophosphamide:NAD+ oxidoreductase, EC 1.1.1.1
   NADH + H+ + Aldophosphamide ⇌ NAD + Alcophosphamide  (cytosol_0)
   Genes: fig|1736347.4.peg.2534 or fig|1736347.4.peg.1330 or fig|1736347.4.peg.2356 or fig|1736347.4.peg.2426

3. 2-phenyl-1,3-propanediol monocarbamate:NAD+ oxidoreductase, EC 1.1.1.1
   NAD + 2-Phenyl-1,3-propanediol monocarbamate ⇌ NADH + H+ + 3-Carbamoyl-2-phenylpropionaldehyde  (cytosol_0)
   Genes: fig|1736347.4.peg.1330 or fig|1736347.4.peg.2426 or fig|1736347.4.peg.2356 or fig|1736347.4.peg.2534

Subsystem: Drug metabolism - cytochrome P450